Murein Recycling in Pseudomonas putida KT2440
Subsystem of m9-EX_glc_e7.44-EX_h2o2_e0.5-oxidative_stress_7minContext_Model (extrevaro/e-merlin), a genome-scale metabolic model of Pseudomonas putida KT2440. It holds 15 reactions and 10 genes.
The model file names no subsystems; reactions are grouped by the subsystem or pathway that their identifiers have in BiGG, VMH, KEGG or MetaCyc, so a group may be only a fragment of its pathway.

- 1,6-anhydrous-N-Acetylmuramyl-tripeptide + H2O -> L-alanine-D-glutamate-meso-2,6-diaminoheptanedioate + 1,6-anhydrous-N-Acetylmuramate in the cytosol. Anhydrous-N-Acetylmuramyl-tripeptide amidase, encoded by PP_0789.
- 1,6-anhydrous-N-Acetylmuramyl-tetrapeptide + H2O -> L-alanine-D-glutamate-meso-2,6-diaminoheptanedioate-D-alanine + 1,6-anhydrous-N-Acetylmuramate in the cytosol. Anhydrous-N-Acetylmuramyl-tetrapeptide amidase, encoded by PP_0789.
- H2O + Two disacharide linked murein units, tripeptide crosslinked tetrapeptide (A2pm->D-ala) (middle of chain) -> Two linked disacharide tetrapeptide and tripeptide murein units (uncrosslinked, middle of chain) in the periplasm. Murein D,D-endopeptidase (murein3px4p) (periplasm), encoded by PP_2098 or PP_3794.
- Two linked disacharide tetrapeptide and tripeptide murein units (uncrosslinked, middle of chain) -> N-Acetyl-D-glucosamine(anhydrous)N-Acetylmuramyl-tripeptide + N-Acetyl-D-glucosamine(anhydrous)N-Acetylmuramyl-tetrapeptide in the periplasm. Murein lytic transglycosylase (murein4p3p) (periplasm), encoded by PP_2130 or PP_4805 or PP_4971.
- H2O + Two disacharide linked murein units, pentapeptide crosslinked tetrapeptide (A2pm->D-ala) (middle of chain) -> Two linked disacharide pentapeptide and tetrapeptide murein units (uncrosslinked, middle of chain) in the periplasm. Murein D,D-endopeptidase (murein5px4p) (periplasm), encoded by PP_2098 or PP_3794.
- H2O + Three disacharide linked murein units (tetrapeptide crosslinked tetrapeptide (A2pm->D-ala) & tetrapeptide corsslinked tetrapeptide (A2pm->D-ala)) (middle of chain) -> Three disacharide linked murein units (tetrapeptide crosslinked tetrapeptide (A2pm->D-ala), one uncrosslinked tetrapaptide) (middle of chain) in the periplasm. Murein D,D-endopeptidase (murein4px4px4p) (periplasm), encoded by PP_2098 or PP_3794.
- Three disacharide linked murein units (tetrapeptide crosslinked tetrapeptide (A2pm->D-ala), one uncrosslinked tetrapaptide) (middle of chain) -> N-Acetyl-D-glucosamine(anhydrous)N-Acetylmuramyl-tetrapeptide + Two disacharide linked murein units, tetrapeptide corsslinked tetrapeptide (A2pm->D-ala) (middle of chain) in the periplasm. Murein lytic transglycosylase (murein4px4p4p) (periplasm), encoded by PP_2130 or PP_4805 or PP_4971.
- H2O + Two disacharide linked murein units, tetrapeptide corsslinked tetrapeptide (A2pm->D-ala) (middle of chain) -> Two linked disacharide tetrapeptide murein units (uncrosslinked, middle of chain) in the periplasm. Murein D,D-endopeptidase (murein4px4p) (periplasm), encoded by PP_2098 or PP_3794.
- Two linked disacharide tetrapeptide murein units (uncrosslinked, middle of chain) -> 2 N-Acetyl-D-glucosamine(anhydrous)N-Acetylmuramyl-tetrapeptide in the periplasm. Murein lytic transglycosylase (murein4p4p) (periplasm), encoded by PP_2130 or PP_4805 or PP_4971.
- H2O + Two disacharide linked murein units, tripeptide crosslinked tripeptide (A2pm->A2pm) (middle of chain) -> Two linked disacharide tripeptide murein units (uncrosslinked, middle of chain) in the periplasm. Murein L,D-endopeptidase (murein3px3p) (periplasm), no gene assigned.
- Two linked disacharide tripeptide murein units (uncrosslinked, middle of chain) -> 2 N-Acetyl-D-glucosamine(anhydrous)N-Acetylmuramyl-tripeptide in the periplasm. Murein lytic transglycosylase (murein3p3p) (periplasm), encoded by PP_2130 or PP_4805 or PP_4971.
- L-alanine-D-glutamate-meso-2,6-diaminoheptanedioate [periplasm] + ATP C10H12N5O13P3 [cytosol] + H2O [cytosol] -> ADP C10H12N5O10P2 [cytosol] + L-alanine-D-glutamate-meso-2,6-diaminoheptanedioate [cytosol] + H+ [cytosol] + Phosphate [cytosol]. Tripeptide (LalaDgluMdap) transport via ABC system (periplasm), encoded by PP_4147 or PP_4148 or PP_4149 or PP_4150.
- L-alanine-D-glutamate-meso-2,6-diaminoheptanedioate-D-alanine [periplasm] + ATP C10H12N5O13P3 [cytosol] + H2O [cytosol] -> ADP C10H12N5O10P2 [cytosol] + L-alanine-D-glutamate-meso-2,6-diaminoheptanedioate-D-alanine [cytosol] + H+ [cytosol] + Phosphate [cytosol]. Tetrapeptide (LalaDgluMdapDala) transport via ABC system (periplasm), encoded by PP_4147 or PP_4148 or PP_4149 or PP_4150.
- N-Acetyl-D-glucosamine(anhydrous)N-Acetylmuramyl-tripeptide + H2O -> L-alanine-D-glutamate-meso-2,6-diaminoheptanedioate + N-Acetyl-D-glucosamine(anhydrous)N-Acetylmuramic acid in the cytosol. N-Acetyl-D-glucosamine(anhydrous)N-Acetylmuramyl-tripeptide amidase, encoded by PP_0789.
- N-Acetyl-D-glucosamine(anhydrous)N-Acetylmuramyl-tetrapeptide + H2O -> L-alanine-D-glutamate-meso-2,6-diaminoheptanedioate-D-alanine + N-Acetyl-D-glucosamine(anhydrous)N-Acetylmuramic acid in the cytosol. N-Acetyl-D-glucosamine(anhydrous)N-Acetylmuramyl-tetrapeptide amidase, encoded by PP_0789.